Organism: Bos taurus
Category: Metabolic

## Summary
A triglyceride (TG, triacylglycerol, TAG, or triacylglyceride) is an ester derived from glycerol and three fatty acids. Triglycerides are the main constituents of body fat in humans and other animals, as well as vegetable fat. They are also present in the blood to enable the bidirectional transference of adipose fat and blood glucose from the liver, and are a major component of human skin oils (Wikipedia). De novo biosynthesis of triglycerides is also known as the phosphatidic acid pathway, and it is mainly associated with the liver and adipose tissue. All membrane-localized enzymes are coloured dark green in the image. First, dihydroxyacetone phosphate (or glycerone phosphate) from glycolysis is used by the cytosolic enzyme glycerol-3-phosphate dehydrogenase [NAD(+)] to synthesize sn-glycerol 3-phosphate. Second, the mitochondrial outer membrane enzyme glycerol-3-phosphate acyltransferase esterifies an acyl-group to the sn-1 position of sn-glycerol 3-phosphate to form 1-acyl-sn-glycerol 3-phosphate (lysophosphatidic acid or LPA). The next three steps are localized to the endoplasmic reticulum membrane. The enzyme 1-acyl-sn-glycerol-3-phosphate acyltransferase converts LPA into phosphatidic acid (1,2-diacyl-sn-glycerol 3-phosphate) by esterifying an acyl-group to the sn-2 position of the glycerol backbone. Next, magnesium-dependent phosphatidate phosphatase catalyzes the conversion of phosphatidic acid into diacylglycerol. Last, the enzyme diacylglycerol O-acyltransferase synthesizes triacylglycerol from diacylglycerol and a fatty acyl-CoA.

## Reactions and transport
1. NADH + Dihydroxyacetone phosphate + Hydrogen Ion => NAD + Glycerol 3-phosphate; enzyme: Glycerol-3-phosphate dehydrogenase [NAD(+)], cytoplasmic (GPD1)
2. Isotetracosanoyl-CoA + Glycerol 3-phosphate => Coenzyme A + LPA(i-24:0/0:0); enzyme: Dihydroxyacetone phosphate acyltransferase (GNPAT)
3. Transport: LPA(i-24:0/0:0) [Mitochondrial Outer Membrane] => LPA(i-24:0/0:0) [Endoplasmic Reticulum Membrane]
4. Stearoyl-CoA + LPA(i-24:0/0:0) => Coenzyme A + PA(i-24:0/18:0); enzyme: 1-acyl-sn-glycerol-3-phosphate acyltransferase alpha (AGPAT1)
5. Water + PA(i-24:0/18:0) => DG(i-24:0/18:0/0:0) + Phosphate; enzyme: Lipin 1 (LPIN1)
6. DG(i-24:0/18:0/0:0) + Isotetradecanoyl-CoA => Coenzyme A + TG(i-24:0/18:0/i-14:0); enzyme: Diacylglycerol O-acyltransferase 1 (DGAT1)

## Linked pathways
Glycolysis via Dihydroxyacetone phosphate

## Proteins
Glycerol-3-phosphate dehydrogenase [NAD(+)], cytoplasmic (GPD1, Q5EA88); Dihydroxyacetone phosphate acyltransferase (GNPAT, A4IF87); Lipin 1 (LPIN1, E1BPE8); Diacylglycerol O-acyltransferase 1 (DGAT1, Q8MK44); 1-acyl-sn-glycerol-3-phosphate acyltransferase alpha (AGPAT1, Q95JH2)

## Metabolites
Coenzyme A; DG(i-24:0/18:0/0:0); Dihydroxyacetone phosphate; Glycerol 3-phosphate; Hydrogen Ion; Isotetracosanoyl-CoA; Isotetradecanoyl-CoA; LPA(i-24:0/0:0); NAD; NADH; PA(i-24:0/18:0); Phosphate; Stearoyl-CoA; TG(i-24:0/18:0/i-14:0); Water

Pathway: De Novo Triacylglycerol Biosynthesis TG(i-24:0/18:0/i-14:0) (SMP0111769, PW112812)